2702.495 (emmamglass/bacterialvaginosis_interactions): Pantothenate and CoA biosynthesis
Organism: Gardnerella vaginalis
9 reactions and 6 genes.
The model file names no subsystems; reactions are grouped by the subsystem or pathway that their identifiers have in BiGG, VMH, KEGG or MetaCyc, so a group may be only a fragment of its pathway.
Gene identifiers with a prefix, such as gva:HMPREF0424_1194, appear to be sequence matches in KEGG and can belong to other species.

1. CoA:apo-[acyl-carrier-protein] pantetheinephosphotransferase (rxn06023_c), EC 2.7.8.-, 2.7.8.7
   CoA + apo-ACP <=> Adenosine 3-5-bisphosphate + ACP  (cytosol)
   Genes: gva:HMPREF0424_1194

2. ATP:pantothenate 4'-phosphotransferase (rxn02128_c), EC 2.7.1.33, 2.7.1.34
   Pantetheine + ATP <=> Phosphopantetheine + ADP + H+  (cytosol)
   Genes: gva:HMPREF0424_1063

3. Pantetheine-Phosphate Adenylyltransferase (rxn32643_c), EC 2.7.7.3
   ATP + Phosphopantetheine => PPi + Dephospho-CoA  (cytosol)
   Genes: gva:HMPREF0424_0332

4. Dephospho-Coa Kinase (rxn33067_c), EC 2.7.1.24
   Dephospho-CoA + ATP => ADP + CoA + H+  (cytosol)
   Genes: gva:HMPREF0424_0605

5. ATP:pantothenate 4'-phosphotransferase (rxn03047_c), EC 2.7.1.33
   N-Pantothenoylcysteine + ATP <=> (R)-4'-Phosphopantothenoyl-L-cysteine + ADP + H+  (cytosol)
   Genes: gva:HMPREF0424_1063

6. Acetolactate Synthase (rxn33164_c), EC 2.2.1.6
   2 Pyruvate + H+ => ALCTT + CO2  (cytosol)
   Genes: gva:HMPREF0424_1043

7. (R)-Pantoate:NADP+ 2-oxidoreductase (rxn37906_c), EC 1.1.1.169
   Pantoate + NADP <=> 2-Dehydropantoate + NADPH + H+  (cytosol)
   Genes: gva:HMPREF0424_1333

8. (R)-pantetheine amidohydrolase (rxn02130_c), EC 3.5.1.92
   H2O + Pantetheine <=> Cysteamine + PAN  (cytosol)

9. ATP:pantothenate 4'-phosphotransferase (rxn12510_c), EC 2.7.1.33
   PAN + ATP <=> 4-phosphopantothenate + ADP + H+  (cytosol)
   Genes: gva:HMPREF0424_1063

Genes: gva:HMPREF0424_1194, gva:HMPREF0424_1063, gva:HMPREF0424_1043, gva:HMPREF0424_1333, gva:HMPREF0424_0605, gva:HMPREF0424_0332